Organism: Burkholderia cepacia GG4
Category: Metabolite Pathway / Metabolic
Propagated by homology from SMP0653515

Description:
The metabolism of 1-Acyl-sn-glycero-3-phosphoethanolamine compounds represents a tightly coordinated sequence of biosynthetic and degradative processes that connect lipid metabolism with central carbon pathways such as glycolysis. The pathway typically begins with the formation of glycerol 3-phosphate, generated through the NADPH-dependent reduction of dihydroxyacetone phosphate (DHAP) by glycerol-3-phosphate dehydrogenase, linking the lipid pathway to glycolytic intermediates. This glycerol 3-phosphate then serves as a foundational scaffold for phospholipid biosynthesis. In the first acylation step, glycerol-3-phosphate acyltransferase transfers an acyl group from a corresponding acyl-CoA (such as lauroyl-, myristoyl-, or palmitoyl-CoA) to the sn-1 position, producing a lysophosphatidic acid (LysoPA) species. A second acyl chain, typically unsaturated, is added at the sn-2 position by 1-acylglycerol-3-phosphate O-acyltransferase, forming a fully acylated phosphatidic acid (PA). This PA is then activated by CDP-diglyceride synthetase using cytidine triphosphate (CTP) to yield CDP-diacylglycerol (CDP-DG), a key intermediate in the biosynthesis of phospholipids. Through the action of phosphatidylserine synthase, L-serine is incorporated to form phosphatidylserine (PS), which is subsequently decarboxylated by phosphatidylserine decarboxylase to produce phosphatidylethanolamine (PE). This PE can then undergo N-acylation of its ethanolamine headgroup, catalyzed by phospholipase A1, which transfers an additional acyl group (often saturated) from an acyl-CoA to form 1-Acyl-sn-glycero-3-phosphoethanolamine (N-acyl-PE). At this point, the N-acyl-PE molecule may function as a membrane-associated signaling or structural lipid. However, it can also be routed back into central metabolism. Glycerophosphoryl diester phosphodiesterase hydrolyzes the compound to yield 1-acyl-sn-glycerol 3-phosphate, ethanolamine, and a proton. The liberated ethanolamine is further catabolized by ethanolamine ammonia-lyase, which converts it into acetaldehyde and ammonia. Acetaldehyde is then oxidized by acetaldehyde dehydrogenase in the presence of NAD⁺ and Coenzyme A to form acetyl-CoA, a core metabolic intermediate that feeds directly into the TCA cycle or glycolysis via the acetyl-CoA.

Pathway: 2-Acyl-sn-glycero-3-phosphoethanolamine (N-C14:0) metabolism (SMP0695091)